Lysine degradation in Neisseria animaloris
Subsystem of 326522.8 (emmamglass/ProbioticsAndWomensHealth), a genome-scale metabolic model of Neisseria animaloris. It holds 3 reactions and 5 genes.
The model file names no subsystems; reactions are grouped by the subsystem or pathway that their identifiers have in BiGG, VMH, KEGG or MetaCyc, so a group may be only a fragment of its pathway.
Gene identifiers with a prefix, such as nzo:SAMEA4504057_2063, appear to be sequence matches in KEGG and can belong to other species.

- NAD + 5-Oxopentanoate + H2O <=> Glutarate + NADH + 2 H+ in the cytosol. glutarate-semialdehyde:NAD+ oxidoreductase (EC 1.2.1.20), encoded by nzo:SAMEA4504057_2063.
- L-Lysine + NADPH + O2 => N6-Hydroxy-L-lysine + H2O + NADP in the cytosol. L-lysine 6-monooxygenase (NADPH) (EC 1.14.13.59), encoded by fco:FCOL_11200 or pam:PANA_0636.
- Acetoacetate + Butyryl-CoA <=> Acetoacetyl-CoA + Butyrate in the cytosol. Butanoyl-CoA:acetoacetate CoA-transferase (EC 2.8.3.9), encoded by hiz:R2866_1621 or aat:D11S_0077.

Genes: nzo:SAMEA4504057_2063, fco:FCOL_11200, pam:PANA_0636, hiz:R2866_1621, aat:D11S_0077